Lysine biosynthesis in an organism or community that the file does not name
Subsystem of gapfilled_cpd11416_c0 (C-CoMP-STC/GEM-mit1002), a genome-scale metabolic model of an organism or community that the file does not name. It holds 13 reactions and 10 genes.
The model file names no subsystems; reactions are grouped by the subsystem or pathway that their identifiers have in BiGG, VMH, KEGG or MetaCyc, so a group may be only a fragment of its pathway.

- Pyruvate + L-Aspartate4-semialdehyde <=> H2O + H+ + (2S,4S)-4-Hydroxy-2,3,4,5-tetrahydrodipicolinate in the cytosol. L-aspartate-4-semialdehyde hydro-lyase [adding pyruvate and cyclizing; (2S,4S)-4-hydroxy-2,3,4,5-tetrahydrodipicolinate-forming] (EC 4.3.3.7), encoded by 165 or 2122.
- H2O + NADP + tetrahydrodipicolinate <=> NADPH + H+ + (2S,4S)-4-Hydroxy-2,3,4,5-tetrahydrodipicolinate in the cytosol. 2,3,4,5-tetrahydrodipicolinate:NADP+ 4-oxidoreductase, encoded by 1412.
- H2O + NAD + tetrahydrodipicolinate <=> NADH + H+ + (2S,4S)-4-Hydroxy-2,3,4,5-tetrahydrodipicolinate in the cytosol. 2,3,4,5-tetrahydrodipicolinate:NAD+ 4-oxidoreductase (EC 1.17.1.8), encoded by 1412.
- L-2-Amino-6-oxopimelate => H2O + H+ + tetrahydrodipicolinate in the cytosol. rxn03012 (EC 3.5.99.-), no gene assigned.
- H2O + Succinyl-CoA + tetrahydrodipicolinate => CoA + N-Succinyl-L-2-amino-6-oxopimelate in the cytosol. Succinyl-CoA:2,3,4,5-tetrahydropyridine-2,6-dicarboxylate N-succinyltransferase (EC 2.3.1.117), encoded by 975.
- L-Glutamate + N-Succinyl-L-2-amino-6-oxopimelate => 2-Oxoglutarate + N-Succinyl-L-2,6-diaminopimelate in the cytosol. N-Succinyl-L-2,6-diaminoheptanedioate:2-oxoglutarate amino-transferase (EC 2.6.1.17), no gene assigned.
- 2-Oxoglutarate + L-2-Aminoadipate <=> L-Glutamate + 2-Oxoadipate in the cytosol. L-2-Aminoadipate:2-oxoglutarate aminotransferase (EC 2.6.1.39), no gene assigned.
- H2O + N-Succinyl-L-2,6-diaminopimelate <=> Succinate + LL-2,6-Diaminopimelate in the cytosol. N-Succinyl-LL-2,6-diaminoheptanedioate amidohydrolase (EC 3.5.1.18), encoded by 1482 or 2663.
- LL-2,6-Diaminopimelate <=> meso-2,6-Diaminopimelate in the cytosol. LL-2,6-Diaminoheptanedioate 2-epimerase (EC 5.1.1.7), encoded by 153.
- ATP + meso-2,6-Diaminopimelate + UDP-N-acetylmuramoyl-L-alanyl-D-glutamate => ADP + Phosphate + H+ + UDP-N-acetylmuramoyl-L-alanyl-D-gamma-glutamyl-meso-2-6-diaminopimelate in the cytosol. UDP-N-acetylmuramoyl-L-alanyl-D-glutamate:(L)-meso-2,6-diaminoheptanedioate gamma-ligase (ADP-forming) (EC 6.3.2.13), encoded by 2927.
- ATP + Ala-Ala + UDP-N-acetylmuramoyl-L-alanyl-D-gamma-glutamyl-meso-2-6-diaminopimelate => ADP + Phosphate + H+ + UDP-N-acetylmuramoyl-L-alanyl-D-glutamyl-6-carboxy-L-lysyl-D-alanyl- D-alanine in the cytosol. UDP-N-acetylmuramoyl-L-alanyl-D-glutamyl-meso-2,6-diaminoheptanedioate:D-alanyl-D-alanine ligase(ADP-forming) (EC 6.3.2.10, 6.3.2.15), encoded by 2926.
- H+ + meso-2,6-Diaminopimelate => CO2 + L-Lysine in the cytosol. meso-2,6-diaminoheptanedioate carboxy-lyase (L-lysine-forming) (EC 4.1.1.20), encoded by 154.
- NADP + tetrahydrodipicolinate <=> NADPH + H+ + Dihydrodipicolinate in the cytosol. 2,3,4,5-Tetrahydrodipicolinate:NADP+ oxidoreductase (EC 1.3.1.26), encoded by 1412.

Genes: 153, 2927, 154, 2926, 975, 1412, 1482, 2663, 165, 2122